One subsystem of Alcanivorax-pacificus (paromita98/RECONSTRUCTION-OF-GENOME-SCALE-METABOLIC-MODEL), a genome-scale metabolic model of Isoalcanivorax pacificus: 6 reactions and 2 genes.

- ATP + CoA + 4-Coumarate => PPi + H+ + AMP + 4-Coumaroyl-CoA in the cytosol. 4-Coumarate:CoA ligase (AMP-forming) (EC 6.2.1.12), no gene assigned.
- ATP + CoA + Caffeate => PPi + H+ + AMP + Caffeoyl-CoA in the cytosol. Caffeate:CoA ligase (AMP-forming) (EC 6.2.1.12), no gene assigned.
- ATP + CoA + Ferulate => PPi + H+ + AMP + Feruloyl-CoA in the cytosol. Ferulate:CoA ligase (AMP-forming) (EC 6.2.1.34), encoded by NZ_CP004387_1_1498127_1499629 or NZ_CP004387_1_2578865_2577330.
- ATP + CoA + Sinapate => PPi + H+ + AMP + Sinapoyl-CoA in the cytosol. Sinapate:CoA ligase (AMP-forming) (EC 6.2.1.12), no gene assigned.
- ATP + CoA + (E)-Cinnamate => PPi + H+ + AMP + Cinnamoyl-CoA in the cytosol. trans-Cinnamate:CoA ligase (AMP-forming) (EC 6.2.1.12), no gene assigned.
- ATP + CoA + 5-Hydroxyferulate => PPi + AMP + 5-Hydroxyferuloyl-CoA in the cytosol. 4-coumarate:CoA ligase (AMP-forming) (EC 6.2.1.12), no gene assigned.

Genes: NZ_CP004387_1_1498127_1499629, NZ_CP004387_1_2578865_2577330

Subsystem: chlorogenic acid biosynthesis II